One subsystem of GCA_001025215.1 (dienerlab/2026_strain_course), a genome-scale metabolic model of an organism or community that the file does not name: 12 reactions and 5 genes.

- D-3-Hydroxyhexanoyl-[acp] ⇌ H2O + (2E)-Hexenoyl-[acp] in the cytosol. (3R)-3-Hydroxybutanoyl-[acyl-carrier-protein] hydro-lyase (EC 2.3.1.85, 2.3.1.86), encoded by AP012330_1_1550 or AP012330_1_258 or AP012330_1_813 or AP012330_1_875 or AP012330_1_995.
- R-3-hydroxypalmitoyl-acyl-carrierprotein- ⇌ H2O + (2E)-Hexadecenoyl-[acp] in the cytosol. (3R)-3-Hydroxypalmitoyl-[acyl-carrier-protein] hydro-lyase (EC 2.3.1.85, 2.3.1.86), encoded by AP012330_1_1550 or AP012330_1_258 or AP012330_1_813 or AP012330_1_875 or AP012330_1_995.
- (R)-3-Hydroxyoctanoyl-[acyl-carrier protein] → H2O + (2E)-Octenoyl-[acp] in the cytosol. (3R)-3-Hydroxybutanoyl-[acyl-carrier-protein] hydro-lyase (EC 2.3.1.85, 2.3.1.86), encoded by AP012330_1_1550 or AP012330_1_258 or AP012330_1_813 or AP012330_1_875 or AP012330_1_995.
- HMA ⇌ H2O + (2E)-Tetradecenoyl-[acp] in the cytosol. (3R)-3-Hydroxypalmitoyl-[acyl-carrier-protein] hydro-lyase (EC 2.3.1.85, 2.3.1.86), encoded by AP012330_1_1550 or AP012330_1_258 or AP012330_1_813 or AP012330_1_875 or AP012330_1_995.
- NADP + R-3-hydroxypalmitoyl-acyl-carrierprotein- ⇌ H+ + NADPH + 3-oxohexadecanoyl-acp in the cytosol. (3R)-3-Hydroxypalmitoyl-[acyl-carrier-protein]:NADP+ oxidoreductase (EC 2.3.1.85, 2.3.1.86), encoded by AP012330_1_1550 or AP012330_1_258 or AP012330_1_813 or AP012330_1_875 or AP012330_1_995.
- NADP + D-3-Hydroxyhexanoyl-[acp] ⇌ H+ + NADPH + 3-Oxohexanoyl-[acp] in the cytosol. (3R)-3-Hydroxyhexanoyl-[acyl-carrier-protein]:NADP+ oxidoreductase (EC 2.3.1.85, 2.3.1.86), encoded by AP012330_1_1550 or AP012330_1_258 or AP012330_1_813 or AP012330_1_875 or AP012330_1_995.
- H+ + NADPH + 3-oxodecanoyl-acp → NADP + (R)-3-Hydroxydecanoyl-[acyl-carrier protein] in the cytosol. (3R)-3-Hydroxydecanoyl-[acyl-carrier-protein]:NADP+ oxidoreductase (EC 2.3.1.85, 2.3.1.86), encoded by AP012330_1_1550 or AP012330_1_258 or AP012330_1_813 or AP012330_1_875 or AP012330_1_995.
- (R)-3-Hydroxydecanoyl-[acyl-carrier protein] ⇌ H2O + (2E)-Decenoyl-[acp] in the cytosol. (3R)-3-Hydroxybutanoyl-[acyl-carrier-protein] hydro-lyase (EC 2.3.1.85, 2.3.1.86), encoded by AP012330_1_1550 or AP012330_1_258 or AP012330_1_813 or AP012330_1_875 or AP012330_1_995.
- NADP + (R)-3-Hydroxybutanoyl-[acyl-carrier protein] ⇌ H+ + NADPH + Acetoacetyl-ACP in the cytosol. (3R)-3-Hydroxybutanoyl-[acyl-carrier protein]:NADP+ oxidoreductase (EC 2.3.1.85, 2.3.1.86), encoded by AP012330_1_1550 or AP012330_1_258 or AP012330_1_813 or AP012330_1_875 or AP012330_1_995.
- NADP + D-3-Hydroxydodecanoyl-[acp] ⇌ H+ + NADPH + 3-oxododecanoyl-acp in the cytosol. (3R)-3-Hydroxydodecanoyl-[acyl-carrier-protein]:NADP+ oxidoreductase (EC 2.3.1.85, 2.3.1.86), encoded by AP012330_1_1550 or AP012330_1_258 or AP012330_1_813 or AP012330_1_875 or AP012330_1_995.
- NADP + (R)-3-Hydroxyoctanoyl-[acyl-carrier protein] ⇌ H+ + NADPH + 3-oxooctanoyl-acp in the cytosol. (3R)-3-Hydroxyoctanoyl-[acyl-carrier-protein]:NADP+ oxidoreductase (EC 2.3.1.85, 2.3.1.86), encoded by AP012330_1_1550 or AP012330_1_258 or AP012330_1_813 or AP012330_1_875 or AP012330_1_995.
- NADP + HMA ⇌ H+ + NADPH + 3-oxotetradecanoyl-acp in the cytosol. (3R)-3-Hydroxytetradecanoyl-[acyl-carrier-protein]:NADP+ oxidoreductase (EC 2.3.1.85, 2.3.1.86), encoded by AP012330_1_1550 or AP012330_1_258 or AP012330_1_813 or AP012330_1_875 or AP012330_1_995.

Genes: AP012330_1_1550, AP012330_1_258, AP012330_1_813, AP012330_1_875, AP012330_1_995

Subsystem: PWY-8427